L-arabinose degradation II in Brevundimonas naejangsanensis
Subsystem of Brevundimonas-naejangsanensis (paromita98/RECONSTRUCTION-OF-GENOME-SCALE-METABOLIC-MODEL), a genome-scale metabolic model of Brevundimonas naejangsanensis. It holds 28 reactions and 2 genes.

1. Glycerol:NAD+ oxidoreductase, EC 1.1.1.1
   NAD + Glycerol ⇌ H+ + NADH + D-Glyceraldehyde  (cytosol)

2. Glycerol:NADP+ oxidoreductase, EC 1.1.1.2
   NADP + Glycerol ⇌ H+ + NADPH + D-Glyceraldehyde  (cytosol)
   Genes: NZ_CP032707_1_615038_616054

3. Xylitol:NADP+ oxidoreductase, EC 1.1.1.21, 1.1.1.139
   NADP + Xylitol ⇌ H+ + NADPH + Xylose  (cytosol)

4. L-Arabitol:NAD+ 1-oxidoreductase, EC 1.1.1.21, 1.1.1.139
   NAD + L-Lyxitol ⇌ H+ + NADH + L-Arabinose  (cytosol)

5. L-Arabitol:NADP+ 1-oxidoreductase, EC 1.1.1.21, 1.1.1.139
   NADP + L-Lyxitol ⇌ H+ + NADPH + L-Arabinose  (cytosol)

6. D-Glucitol:NADP+ 1-oxidoreductase, EC 1.1.1.21, 1.1.1.139
   NADP + Sorbitol ⇌ H+ + D-Glucose + NADPH  (cytosol)

7. L-arabinitol:NAD+ 4-oxidoreductase (L-xylulose-forming), EC 1.1.1.12
   NAD + L-Lyxitol ⇌ H+ + NADH + L-Lyxulose  (cytosol)

8. Xylitol:NADP+ 4-oxidoreductase (L-xylulose-forming), EC 1.1.1.10
   NADP + Xylitol ⇌ H+ + NADPH + L-Lyxulose  (cytosol)

9. Propane-1,2-diol:NAD+ 1-oxidoreductase, EC 1.1.1.55
   NADP + 1,2-Propanediol ⇌ H+ + NADPH + Lactaldehyde  (cytosol)
   Genes: NZ_CP032707_1_615035_616051

10. Lactaldehyde:NAD+ 1-oxidoreductase, EC 1.1.1.21, 1.1.1.139
   NAD + Lactaldehyde ⇌ H+ + NADH + 2-Oxopropanal  (cytosol)

11. (R)-Lactaldehyde:NAD+ oxidoreductase, EC 1.1.1.21, 1.1.1.139
   NAD + D-Lactaldehyde ⇌ H+ + NADH + 2-Oxopropanal  (cytosol)

12. Lactaldehyde:NAD+ 1-oxidoreductase, EC 1.1.1.21, 1.1.1.139
   NAD + L-Lactaldehyde ⇌ H+ + NADH + 2-Oxopropanal  (cytosol)

13. Alditol:NAD+ 1-oxidoreductase, EC 1.1.1.21, 1.1.1.139
   NAD + Alditol ⇌ H+ + NADH + Aldose  (cytosol)

14. Alditol:NADP+ 1-oxidoreductase, EC 1.1.1.21, 1.1.1.139
   NADP + Alditol ⇌ H+ + NADPH + Aldose  (cytosol)

15. galactitol:NAD+ 1-oxidoreductase, EC 1.1.1.21, 1.1.1.139
   H+ + NADH + Galactose ⇌ NAD + Dulcose  (cytosol)

16. galactitol:NADP+ 1-oxidoreductase, EC 1.1.1.21, 1.1.1.139
   H+ + NADPH + Galactose ⇌ NADP + Dulcose  (cytosol)

17. galactitol:NAD+ 1-oxidoreductase, EC 1.1.1.21, 1.1.1.139
   H+ + NADH + beta D-Galactose ⇌ NAD + Dulcose  (cytosol)

18. galactitol:NAD+ 1-oxidoreductase, EC 1.1.1.21, 1.1.1.139
   H+ + NADH + alpha-D-Galactose ⇌ NAD + Dulcose  (cytosol)

19. galactitol:NADP+ 1-oxidoreductase, EC 1.1.1.21, 1.1.1.139
   H+ + NADPH + beta D-Galactose ⇌ NADP + Dulcose  (cytosol)

20. galactitol:NADP+ 1-oxidoreductase, EC 1.1.1.21, 1.1.1.139
   H+ + NADPH + alpha-D-Galactose ⇌ NADP + Dulcose  (cytosol)

21. xylitol:NADP+ oxidoreductase, EC 1.1.1.21, 1.1.1.139
   NADP + Xylitol ⇌ H+ + NADPH + alpha-D-Xylose  (cytosol)

22. xylitol:NADP+ oxidoreductase, EC 1.1.1.21, 1.1.1.139
   NADP + Xylitol ⇌ H+ + NADPH + beta-D-Xylose  (cytosol)

23. L-Arabitol:NAD+ 1-oxidoreductase, EC 1.1.1.21, 1.1.1.139
   NAD + L-Lyxitol ⇌ H+ + NADH + beta-L-Arabinose  (cytosol)

24. L-Arabitol:NADP+ 1-oxidoreductase, EC 1.1.1.21, 1.1.1.139
   NADP + L-Lyxitol ⇌ H+ + NADPH + beta-L-Arabinose  (cytosol)

25. L-Arabitol:NAD+ 1-oxidoreductase, EC 1.1.1.21, 1.1.1.139
   NAD + L-Lyxitol ⇌ H+ + NADH + alpha-L-Arabinose  (cytosol)

26. L-Arabitol:NADP+ 1-oxidoreductase, EC 1.1.1.21, 1.1.1.139
   NADP + L-Lyxitol ⇌ H+ + NADPH + alpha-L-Arabinose  (cytosol)

27. Propane-1,2-diol:NAD+ 1-oxidoreductase, EC 1.1.1.55
   NADP + (2S)-propane-1,2-diol ⇌ H+ + NADPH + L-Lactaldehyde  (cytosol)
   Genes: NZ_CP032707_1_615035_616051

28. Propane-1,2-diol:NAD+ 1-oxidoreductase, EC 1.1.1.21, 1.1.1.139
   NADP + (R)-1,2-Propanediol ⇌ H+ + NADPH + D-Lactaldehyde  (cytosol)